Inorganic Ion Transport and Metabolism in Tistrella mobilis KA081020-065
Subsystem of KBase model GCF_000264455.2, a genome-scale metabolic model of Tistrella mobilis KA081020-065. It holds 9 reactions and 32 genes.
The model file names no subsystems; reactions are grouped by the subsystem or pathway that their identifiers have in BiGG, VMH, KEGG or MetaCyc, so a group may be only a fragment of its pathway.

- H+ [extracellular space] + Nitrite [extracellular space] <-> H+ [cytosol] + Nitrite [cytosol]. nitrite transport in via proton symport, reversible, encoded by TMO_RS10255.
- H2O [cytosol] + ATP [cytosol] + Cd2+ [cytosol] -> ADP [cytosol] + Phosphate [cytosol] + H+ [cytosol] + Cd2+ [extracellular space]. Cadmium-translocating P-type ATPase (EC 3.6.3.3, 3.6.3.46, 3.A.3.-.-), encoded by TMO_RS23825 and TMO_RS08830 and TMO_RS24210 and TMO_RS13615 and TMO_RS27175 and TMO_RS11280 and TMO_RS07320.
- H2O [cytosol] + ATP [cytosol] + Phosphate [extracellular space] <-> ADP [cytosol] + 2 Phosphate [cytosol] + H+ [cytosol]. phosphate-transporting ATPase (EC 3.6.3.27, 3.A.1.7.-, 7.3.2.1), encoded by TMO_RS22480 and TMO_RS22495 and TMO_RS22490 and TMO_RS22485 and TMO_RS17650 and TMO_RS17645 and TMO_RS17655 and TMO_RS17660.
- H2O [cytosol] + ATP [cytosol] + Zn2+ [extracellular space] -> ADP [cytosol] + Phosphate [cytosol] + Zn2+ [cytosol] + H+ [cytosol]. zinc transport via ABC system (EC 3.A.1.15.-, 7.2.2.s), encoded by TMO_RS06455 and TMO_RS06450 and TMO_RS06980 and TMO_RS06965 and TMO_RS06445 and TMO_RS06975.
- H2O [cytosol] + ATP [cytosol] + K+ [extracellular space] -> ADP [cytosol] + Phosphate [cytosol] + H+ [cytosol] + K+ [cytosol]. K(+)-importing ATPase (EC 3.6.3.10, 3.6.3.12, 7.2.2.d), encoded by TMO_RS02300 or TMO_RS02295 or TMO_RS02305.
- H2O [cytosol] + ATP [cytosol] + Sulfate [extracellular space] -> ADP [cytosol] + Phosphate [cytosol] + Sulfate [cytosol] + H+ [cytosol]. sulfate-transporting ATPase (EC 3.6.3.25), encoded by TMO_RS01275 and TMO_RS07855 and TMO_RS07860 and TMO_RS07850 and TMO_RS03575 and TMO_RS03565 and TMO_RS03570.
- H2O [cytosol] + ATP [cytosol] + fe3 [extracellular space] -> ADP [cytosol] + Phosphate [cytosol] + H+ [cytosol] + fe3 [cytosol]. ATP phosphohydrolase (ferric-ion-transporting) (EC 3.6.3.30, 7.2.2.e), no gene assigned.
- H2O [cytosol] + ATP [cytosol] + Hg2+ [cytosol] -> ADP [cytosol] + Phosphate [cytosol] + H+ [cytosol] + Hg2+ [extracellular space]. Mercury (Hg+2) ABC transporter, encoded by TMO_RS23825 and TMO_RS08830 and TMO_RS24210 and TMO_RS13615 and TMO_RS27175 and TMO_RS11280 and TMO_RS07320.
- H2O [cytosol] + ATP [cytosol] + H2S2O3 [extracellular space] -> ADP [cytosol] + Phosphate [cytosol] + H+ [cytosol] + H2S2O3 [cytosol]. thiosulfate transport via ABC system (EC 3.6.3.25, 7.3.2.d), encoded by (TMO_RS03575 and TMO_RS07860) or TMO_RS01275.

Genes: TMO_RS10255, TMO_RS23825, TMO_RS08830, TMO_RS24210, TMO_RS13615, TMO_RS27175, TMO_RS11280, TMO_RS07320, TMO_RS22480, TMO_RS22495, TMO_RS22490, TMO_RS22485, TMO_RS17650, TMO_RS17645, TMO_RS17655, TMO_RS17660, TMO_RS06455, TMO_RS06450, TMO_RS06980, TMO_RS06965, TMO_RS06445, TMO_RS06975, TMO_RS02300, TMO_RS02295, TMO_RS02305, TMO_RS01275, TMO_RS07855, TMO_RS07860, TMO_RS07850, TMO_RS03575, TMO_RS03565, TMO_RS03570